# Vancomycin resistance - Flavobacteriaceae bacterium 3519-10
KEGG pathway fba01502
Organism: Flavobacteriaceae bacterium 3519-10 (Prokaryotes > Bacteria > Bacteroidota > unclassified Flavobacteriaceae)
The steps and any description are KEGG's general ones. This genome's genes are matched to them by orthology.
Class: Human Diseases > Drug resistance: antimicrobial

Vancomycin (VCM) is a glycopeptide antibiotic agent that inhibits the synthesis of peptidolgycan in the production of bacterial cell walls. It is active in most Gram-positive bacteria and acts by binding to the D-Ala-D-Ala C-terminus of pentapeptide, thus blocking the addition of subunits to the peptidoglycan backbone. The resistance to VCM was first described among enterococci in the late 1980s in Europe. Subsequently, vancomycin-resistant enteococci (VRE) have been observed in many countries. The genes encoding resistance are carried on plasmids that can tranfer themselves from cell to cell and on tranponsons that can jump from plamids to the chromosome. Up to now, at least six resistance operon types are characterized, namely VanA, VanB, VanC, VanD, VanE and VanG. The VanA and VanB operons are detected on plasmids or in the chromosome, whereas the rest are found in the chromosome. In addition, Streptomyces, which is non-pathogenic, non-glycopeptide-producing actinomycete, also shows high-level resistance to VCM. In Streptomyces, novel genes (vanK and vanJ) are characterized with no counterparts found in the resistance clusters of pathogenic bacteria. The expression of vancomycin resistance pathway is induced by the VanS-VanR two component system, and D-Ala-D-Lac or D-Ala-D-Ser dipsipeptides are formed in place of D-Ala-D-Ala dipeptide. Thus, VCM cannot bind to pentadepsipeptide[D-Lac] or pentadepsipeptide[D-Ser]. The D-Ala-D-Lac variation shows high levels of resistance to VCM, especially in VanA type, wheras the D-Ala-D-Ser variation shows low levels of resistance. The modified pepidoglycan can interact with cross-linking enzymes (PBPs), thus cell wall is successfully formed.

## Genes
FIC_02185: D-alanine--D-alanine ligase [K01921; EC 6.3.2.4]
FIC_02577: UDP-N-acetylmuramoylalanyl-D-glutamyl-2,6-diaminopimelate--D-alanyl-D-alanyl ligase [K01798; EC 5.1.1.1, 6.3.2.10]
FIC_00570: UDP-N-acetylmuramoylalanyl-D-glutamyl-2,6-diaminopimelate--D-alanyl-D-alanyl ligase [K01929; EC 6.3.2.10]
FIC_02469: Phospho-N-acetylmuramoyl-pentapeptide-transferase [K01000; EC 2.7.8.13]
FIC_02466: UDP-N-acetylglucosamine--N-acetylmuramyl-(pentapeptide) pyrophosphoryl-undecaprenol N-acetylglucosamine transferase [K02563; EC 2.4.1.227]
